Citrate cycle (TCA cycle) - Yersinia pestis Harbin 35 (biovar Medievalis)
KEGG pathway yph00020
Organism: Yersinia pestis Harbin 35 (biovar Medievalis) (Prokaryotes > Bacteria > Enterobacteria > Yersinia)
The steps and any description are KEGG's general ones. This genome's genes are matched to them by orthology.
Class: Metabolism > Carbohydrate metabolism

[Citrate cycle (TCA cycle, Krebs cycle) (module M00009, complete in this genome)]
(1) Acetyl-CoA + Oxaloacetate <=> Citrate. Citrate + CoA <=> Acetyl-CoA + H2O + Oxaloacetate (R00351, EC 2.3.3.1). Catalysed by citrate synthase: gltA (YPC_1161).
(2) Citrate <=> Isocitrate. Citrate <=> cis-Aconitate + H2O (R01325, EC 4.2.1.3). Catalysed by aconitate hydratase: acnA (YPC_1851); aconitate hydratase 2 / 2-methylisocitrate dehydratase: acnB (YPC_3748). Then: Isocitrate <=> cis-Aconitate + H2O (R01900, EC 4.2.1.3). Catalysed by aconitate hydratase: acnA; aconitate hydratase 2 / 2-methylisocitrate dehydratase: acnB. Alternatively: Citrate <=> Isocitrate (R01324, EC 4.2.1.3). Catalysed by aconitate hydratase: acnA; aconitate hydratase 2 / 2-methylisocitrate dehydratase: acnB.
(3) Isocitrate => 2-Oxoglutarate. Isocitrate + NADP+ <=> Oxalosuccinate + NADPH + H+ (R01899, EC 1.1.1.42). Catalysed by isocitrate dehydrogenase: icd (YPC_1743). Then: Oxalosuccinate <=> 2-Oxoglutarate + CO2 (R00268, EC 1.1.1.42). Catalysed by isocitrate dehydrogenase: icd. Alternatively: Isocitrate + NADP+ <=> 2-Oxoglutarate + CO2 + NADPH + H+ (R00267, EC 1.1.1.42). Catalysed by isocitrate dehydrogenase: icd.
(4) 2-Oxoglutarate + Enzyme N6-(lipoyl)lysine => [Dihydrolipoyllysine-residue succinyltransferase] S-succinyldihydrolipoyllysine. 2-Oxoglutarate + Thiamin diphosphate <=> 3-Carboxy-1-hydroxypropyl-ThPP + CO2 (R00621, EC 1.2.4.2). Catalysed by 2-oxoglutarate dehydrogenase E1 component: sucA (YPC_1166). Then: 3-Carboxy-1-hydroxypropyl-ThPP + Enzyme N6-(lipoyl)lysine <=> [Dihydrolipoyllysine-residue succinyltransferase] S-succinyldihydrolipoyllysine + Thiamin diphosphate (R03316, EC 1.2.4.2). Catalysed by 2-oxoglutarate dehydrogenase E1 component: sucA. Alternatively: 2-Oxoglutarate + Enzyme N6-(lipoyl)lysine <=> [Dihydrolipoyllysine-residue succinyltransferase] S-succinyldihydrolipoyllysine + CO2 (R01700, EC 1.2.4.2). Catalysed by 2-oxoglutarate dehydrogenase E1 component: sucA.
(5) [Dihydrolipoyllysine-residue succinyltransferase] S-succinyldihydrolipoyllysine <=> Succinyl-CoA + Enzyme N6-(dihydrolipoyl)lysine. Succinyl-CoA + Enzyme N6-(dihydrolipoyl)lysine <=> CoA + [Dihydrolipoyllysine-residue succinyltransferase] S-succinyldihydrolipoyllysine (R02570, EC 2.3.1.61). Catalysed by 2-oxoglutarate dehydrogenase E2 component (dihydrolipoamide succinyltransferase): sucB (YPC_1167).
(6) Enzyme N6-(dihydrolipoyl)lysine <=> Enzyme N6-(lipoyl)lysine. Enzyme N6-(dihydrolipoyl)lysine + NAD+ <=> Enzyme N6-(lipoyl)lysine + NADH + H+ (R07618, EC 1.8.1.4). Catalysed by dihydrolipoyl dehydrogenase: YPC_0298, lpd (YPC_3752).
(7) Succinyl-CoA <=> Succinate. ATP + Succinate + CoA <=> ADP + Orthophosphate + Succinyl-CoA (R00405, EC 6.2.1.5). Catalysed by succinyl-CoA synthetase alpha subunit: sucD (YPC_1169); succinyl-CoA synthetase beta subunit: sucC (YPC_1168).
(8) Succinate <=> Fumarate. Quinone + Succinate <=> Hydroquinone + Fumarate (R02164, EC 1.3.5.1). Catalysed by succinate dehydrogenase flavoprotein subunit: sdhA (YPC_1164); succinate dehydrogenase iron-sulfur subunit: sdhB (YPC_1165); succinate dehydrogenase membrane anchor subunit: sdhD (YPC_1163); succinate dehydrogenase flavoprotein subunit: frdA (YPC_0642); succinate dehydrogenase iron-sulfur subunit: frdB (YPC_0643); succinate dehydrogenase subunit C: frdC (YPC_0644); succinate dehydrogenase subunit D: frdD (YPC_0645).
(9) Fumarate <=> (S)-Malate. (S)-Malate <=> Fumarate + H2O (R01082, EC 4.2.1.2). Catalysed by fumarate hydratase, class I: fumA (YPC_3653); fumarate hydratase, class II: fumC (YPC_1896).
(10) (S)-Malate <=> Oxaloacetate. (S)-Malate + NAD+ <=> Oxaloacetate + NADH + H+ (R00342, EC 1.1.1.37). Catalysed by malate dehydrogenase: mdh (YPC_0582).

[Pyruvate oxidation, pyruvate => acetyl-CoA (module M00307, complete in this genome)]
(1) Pyruvate + Thiamin diphosphate => 2-(alpha-Hydroxyethyl)thiamine diphosphate. Pyruvate + Thiamin diphosphate <=> 2-(alpha-Hydroxyethyl)thiamine diphosphate + CO2 (R00014, EC 1.2.4.1). Catalysed by pyruvate dehydrogenase E1 component: aceE (YPC_3755).
(2) 2-(alpha-Hydroxyethyl)thiamine diphosphate + Enzyme N6-(lipoyl)lysine <=> [Dihydrolipoyllysine-residue acetyltransferase] S-acetyldihydrolipoyllysine + Thiamin diphosphate (R03270, EC 1.2.4.1). Catalysed by pyruvate dehydrogenase E1 component: aceE.
(3) [Dihydrolipoyllysine-residue acetyltransferase] S-acetyldihydrolipoyllysine <=> Acetyl-CoA + Enzyme N6-(dihydrolipoyl)lysine. Acetyl-CoA + Enzyme N6-(dihydrolipoyl)lysine <=> CoA + [Dihydrolipoyllysine-residue acetyltransferase] S-acetyldihydrolipoyllysine (R02569, EC 2.3.1.12). Catalysed by pyruvate dehydrogenase E2 component (dihydrolipoyllysine-residue acetyltransferase): aceF (YPC_3754).
  Alternative to steps 1-3: Pyruvate => Acetyl-CoA. Pyruvate + CoA + NAD+ <=> Acetyl-CoA + CO2 + NADH + H+ (R00209, EC 1.2.1.104). Catalysed by pyruvate dehydrogenase E1 component: aceE; dihydrolipoyl dehydrogenase: YPC_0298, lpd; pyruvate dehydrogenase E2 component (dihydrolipoyllysine-residue acetyltransferase): aceF. Alternatively: 2 Reduced ferredoxin + Acetyl-CoA + CO2 + 2 H+ <=> 2 Oxidized ferredoxin + Pyruvate + CoA (R01196, EC 1.2.7.1). Catalysed by pyruvate-ferredoxin/flavodoxin oxidoreductase: nifJ (YPC_1963). Alternatively: Pyruvate + CoA + Oxidized flavodoxin <=> Acetyl-CoA + CO2 + Reduced flavodoxin (R10866, EC 1.2.8.1). Catalysed by pyruvate-ferredoxin/flavodoxin oxidoreductase: nifJ.
(4) Enzyme N6-(dihydrolipoyl)lysine <=> Enzyme N6-(lipoyl)lysine. Reaction R07618 (YPC_0298, lpd), as in step 6 of module M00009.

[Further reactions]
  Oxaloacetate => Phosphoenolpyruvate. ATP + Oxaloacetate <=> ADP + Phosphoenolpyruvate + CO2 (R00341, EC 4.1.1.49). Catalysed by phosphoenolpyruvate carboxykinase (ATP): pck (YPC_0074).

[Modules complete in this genome]
  Citrate cycle, first carbon oxidation, oxaloacetate => 2-oxoglutarate (M00010)
  Citrate cycle, second carbon oxidation, 2-oxoglutarate => oxaloacetate (M00011)
  Gluconeogenesis, oxaloacetate => fructose-6P (M00003)
  Citrate cycle (TCA cycle, Krebs cycle) (M00009)
  Pyruvate oxidation, pyruvate => acetyl-CoA (M00307)
